One subsystem of 2018-23-05-mb-genC3 (MaryAnnBlaetke/CBM_C3_C4_Metabolism), a genome-scale metabolic model of Arabidopsis thaliana: 3 reactions and 6 genes.
The model file names no subsystems; reactions are grouped by the subsystem or pathway that their identifiers have in BiGG, VMH, KEGG or MetaCyc, so a group may be only a fragment of its pathway.

1. G6P isomerase, EC 5.3.1.9
   Fructose 6-phosphate <=> Glucose 6-phosphate  (chloroplast)
   Genes: PGI1 [AT4G24620]
   KEGG R00771

2. Phosphoglucomutase, EC 5.4.2.2
   Glucose 6-phosphate <=> Glucose 1-phosphate  (chloroplast)
   Genes: PGM3 [AT1G23190] or PGM2 [AT1G70730] or PGM [AT5G51820]
   Evidence: PMID 10806248
   KEGG R08639

3. PGA mutase, EC 5.4.2.11
   3-Phosphoglycerate <=> 2-Phosphoglycerate  (chloroplast)
   Genes: AT1G22170 or PGM [AT1G78050] or iPGAM1 [AT1G09780]
   KEGG R01518

Subsystem: Glycolysis/Gluconeogenesis/Entner-Doudoroff pathway